Glycosaminoglycan degradation in Escherichia coli P12b
Subsystem of Path2Models BMID000000142468, a genome-scale metabolic model of Escherichia coli P12b. It holds 1 reaction and 1 gene.
The model assigns no subsystems; reactions are grouped by the KEGG pathway of their KEGG reaction, so a group may be only a fragment of its pathway. Arrows are two-way because the pipeline did not curate directions.

- H2O + MNXM9339 <-> D-glucopyranuronate + MNXM9322 in the intracellular. MNXR17580_i (EC 3.2.1.31), encoded by P12B_c1466. KEGG R07818.